Lactobacillus parabuchneri DSM 5707 = NBRC 107865 (Tjmoutinho/Lactobacillus): Galactose metabolism
Organism: Lentilactobacillus parabuchneri DSM 5707 = NBRC 107865
16 reactions and 12 genes.
The model file names no subsystems; reactions are grouped by the subsystem or pathway that their identifiers have in BiGG, VMH, KEGG or MetaCyc, so a group may be only a fragment of its pathway.

reaction | equation | compartment | EC | gene rule | PMID
D-Galactonate hydro-lyase | D-Galactonate => H2O + 2-Dehydro-3-deoxy-D-galactonate | cytosol | 4.2.1.6 | 1423784_._4_._peg_._1377 or 1423784_._4_._peg_._1377 | -
ATP:2-dehydro-3-deoxy-galactonokinase | ATP + 2-Dehydro-3-deoxy-D-galactonate <=> ADP + H+ + 2-Dehydro-3-deoxy-D-galactonate 6-phosphate | cytosol | 2.7.1.178, 2.7.1.58 | 1423784_._4_._peg_._1378 | -
UDPglucose 4-epimerase | UDP-glucose <=> UDP-galactose | cytosol | 5.1.3.2 | 1423784_._4_._peg_._1966 | -
UTP:alpha-D-galactose-1-phosphate uridylyltransferase | UTP + D-Galactose 1-phosphate <=> PPi + UDP-galactose | cytosol | 2.7.7.10 | 1423784_._4_._peg_._1967 or 1423784_._4_._peg_._56 | -
D-Galactose 6-phosphate ketol-isomerase | 6-Phospho-D-galactose <=> D-Tagatose 6-phosphate | cytosol | 5.3.1.26 | 1423784_._4_._peg_._774 | -
UTP:D-Tagatose 6-phosphate 1-phosphotransferase | UTP + D-Tagatose 6-phosphate <=> UDP + H+ + D-Tagatose 1,6-biphosphate | cytosol | 2.7.1.11 | 1423784_._4_._peg_._1566 or 1423784_._4_._peg_._481 | -
CTP:D-Tagatose 6-phosphate 1-phosphotransferase | CTP + D-Tagatose 6-phosphate <=> H+ + CDP + D-Tagatose 1,6-biphosphate | cytosol | 2.7.1.11 | 1423784_._4_._peg_._1566 or 1423784_._4_._peg_._481 | -
ATP:D-tagatose-6-phosphate 1-phosphotransferase | ATP + D-Tagatose 6-phosphate <=> ADP + H+ + D-Tagatose 1,6-biphosphate | cytosol | 2.7.1.11, 2.7.1.144, 2.7.1.56 | (1423784_._4_._peg_._1566 or 1423784_._4_._peg_._481) or 1423784_._4_._peg_._1965 | -
ITP:D-Tagatose 6-phosphate 1-phosphotransferase | ITP + D-Tagatose 6-phosphate <=> H+ + IDP + D-Tagatose 1,6-biphosphate | cytosol | 2.7.1.11 | 1423784_._4_._peg_._1566 or 1423784_._4_._peg_._481 | -
D-tagatose 1,6-bisphosphate D-glyceraldehyde-3-phosphate-lyase (glycerone-phosphate-forming) | D-Tagatose 1,6-biphosphate <=> Glycerone-phosphate + Glyceraldehyde3-phosphate | cytosol | 4.1.2.40 | 1423784_._4_._peg_._1565 | -
a-galactosidase (stachyose) | H2O + Stachyose => Galactose + Melitose | cytosol | 3.2.1.22 | 1423784_._4_._peg_._848 | -
melibiose galactohydrolase | H2O + Melibiose <=> D-Glucose + Galactose | cytosol | 3.2.1.22 | 1423784_._4_._peg_._848 | -
ATP:D-galactose 1-phosphotransferase | ATP + Galactose <=> ADP + H+ + D-Galactose 1-phosphate | cytosol | 2.7.1.6 | 1423784_._4_._peg_._1965 | -
Raffinose galactohydrolase | H2O + Melitose => Sucrose + Galactose | cytosol | 3.2.1.22 | 1423784_._4_._peg_._848 | -
sucrose glucohydrolase | H2O + Sucrose => D-Glucose + D-Fructose | cytosol | 3.2.1.10, 3.2.1.20, 3.2.1.48 | 1423784_._4_._peg_._1479 | -
rxn03838 | H2O + Manninotriose => Galactose + Melibiose | cytosol | 3.2.1.22 | 1423784_._4_._peg_._848 | -

Genes: 1423784_._4_._peg_._1566, 1423784_._4_._peg_._481, 1423784_._4_._peg_._1965, 1423784_._4_._peg_._1377, 1423784_._4_._peg_._1966, 1423784_._4_._peg_._1378, 1423784_._4_._peg_._1565, 1423784_._4_._peg_._1479, 1423784_._4_._peg_._774, 1423784_._4_._peg_._848, 1423784_._4_._peg_._1967, 1423784_._4_._peg_._56